A KEGG organism pathway
Organism: Panicum hallii (Hall's panicgrass) (Eukaryotes > Plants > Monocots > Grass family)
The steps and any description are KEGG's general ones. This genome's genes are matched to them by orthology.

[Reaction sequence 1]
(1) Nitrate => Nitrite. Nitrite + NAD+ + H2O <=> Nitrate + NADH + H+ (R00794, EC 1.7.1.1, 1.7.1.2). Catalysed by nitrate reductase (NAD(P)H): 112892413, 112896561, 112897841, 112898311. Alternatively: Nitrite + NADP+ + H2O <=> Nitrate + NADPH + H+ (R00796, EC 1.7.1.2, 1.7.1.3). Catalysed by nitrate reductase (NAD(P)H): 112892413, 112896561, 112897841, 112898311.
(2) Nitrite => Ammonia. Ammonia + 2 H2O + 6 Oxidized ferredoxin <=> Nitrite + 6 Reduced ferredoxin + 6 H+ (R00790, EC 1.7.7.1). Catalysed by ferredoxin-nitrite reductase: 112875847.

Name of this pathway: Nitrogen cycle - Panicum hallii (Hall's panicgrass)
KEGG pathway phai01310
Class: Pathway map

[Modules complete in this genome]
  Assimilatory nitrate reduction, nitrate => ammonia (M00531)
